RNA polymerase - Mycoplasmoides gallisepticum F
KEGG pathway mgf03020
Organism: Mycoplasmoides gallisepticum F (Prokaryotes > Bacteria > Mycoplasmatota > Mycoplasmoides)
Projected from a reference pathway through KEGG orthologs, so not all of it need apply to this organism.
Class: Genetic Information Processing > Transcription

[Genes]
rpoA (MGF_4927): DNA-directed RNA polymerase subunit alpha (RpoA) [K03040; EC 2.7.7.6]
rpoB (MGF_4587): DNA-directed RNA polymerase subunit beta (RNAP subunit beta) [K03043; EC 2.7.7.6]
rpoC (MGF_4565): DNA-directed RNA polymerase subunit beta' (RNAP subunit beta') [K03046; EC 2.7.7.6]
rpoE (MGF_5128): DNA-directed RNA polymerase subunit delta [K03048]
